AGORA 1.03 Eggerthella sp. 1_3_56FAA: Thiamine metabolism
Organism: Eggerthella sp. 1_3_56FAA
8 reactions and 14 genes.

reaction | equation | compartment | EC | gene rule | PMID
4-amino-5-hydroxymethyl-2-methylpyrimidine synthetase | 5-amino-1-(5-phospho-D-ribosyl)imidazole + H2O => 4-Amino-5-hydroxymethyl-2-methylpyrimidine + glycolaldehyde + 0.5 O2 + phosphate | cytosol | - | 665943.3.peg.2090 | -
hydroxymethylpyrimidine kinase (ATP) | 4-Amino-5-hydroxymethyl-2-methylpyrimidine + ATP => 4-Amino-2-methyl-5-phosphomethylpyrimidine + ADP + H+ | cytosol | 2.7.1.49 | 665943.3.peg.2087 | -
phosphomethylpyrimidine kinase | 4-Amino-2-methyl-5-phosphomethylpyrimidine + ATP => 2-Methyl-4-amino-5-hydroxymethylpyrimidine diphosphate + ADP | cytosol | 2.7.4.7 | 665943.3.peg.2087 | -
thiamine-phosphate diphosphorylase | 2-Methyl-4-amino-5-hydroxymethylpyrimidine diphosphate + 4-Methyl-5-(2-phosphoethyl)-thiazole + H+ => Diphosphate + Thiamin monophosphate | cytosol | 2.5.1.3 | 665943.3.peg.2088 or 665943.3.peg.2794 | -
4-amino-2-methyl-5-phosphomethylpyrimidine synthetase | 5-amino-1-(5-phospho-D-ribosyl)imidazole + H2O + NAD+ => 4-Amino-2-methyl-5-phosphomethylpyrimidine + 2 Formate + 3 H+ + NADH | cytosol | - | 665943.3.peg.2090 | -
hydroxyethylthiazole kinase | 4-Methyl-5-(2-hydroxyethyl)-thiazole + ATP => 4-Methyl-5-(2-phosphoethyl)-thiazole + ADP + H+ | cytosol | 2.7.1.50 | 665943.3.peg.2089 | -
thiazole phosphate synthesis | ATP + L-cysteine + 1-deoxy-D-xylulose 5-phosphate + L-tyrosine => 4-Hydroxy-benzyl alcohol + 4-Methyl-5-(2-phosphoethyl)-thiazole + L-alanine + AMP + CO2 + H2O + H+ + Diphosphate | cytosol | - | (665943.3.peg.1061 and 665943.3.peg.2795 and 665943.3.peg.2796 and 665943.3.peg.2797 and 665943.3.peg.2798) or (665943.3.peg.2112 and 665943.3.peg.2795 and 665943.3.peg.2796 and 665943.3.peg.2797 and 665943.3.peg.2798) or (665943.3.peg.2795 and 665943.3.peg.2796 and 665943.3.peg.2797 and 665943.3.peg.2798 and 665943.3.peg.282) or (665943.3.peg.2795 and 665943.3.peg.2796 and 665943.3.peg.2797 and 665943.3.peg.2798 and 665943.3.peg.2987) | -
Thiamin Pyrophosphokinase (Ec 2.7.6.2) | ATP + Thiamin => AMP + H+ + Thiamine diphosphate | cytosol | 2.7.6.2 | 665943.3.peg.2091 | -